# Cardiolipin Biosynthesis CL(16:1(9Z)/16:1(9Z)/20:4(5Z,8Z,11Z,14Z)/22:5(7Z,10Z,13Z,16Z,19Z)) (SMP0027571, PW028448)

Organism: Homo sapiens
Category: Metabolite Pathway / Metabolic

## Summary
Cardiolipin (CL) is an important component of the inner mitochondrial membrane where it constitutes about 20% of the total lipid composition. It is essential for the optimal function of numerous enzymes that are involved in mitochondrial energy metabolism. (Wikipedia) Cardiolipin biosynthesis occurs mainly in the mitochondria, but there also exists an alternative synthesis route for CDP-diacylglycerol that takes place in the endoplasmic reticulum. This second route may supplement this pathway. All membrane-localized enzymes are coloured dark green in the image. First, dihydroxyacetone phosphate (or glycerone phosphate) from glycolysis is used by the cytosolic enzyme glycerol-3-phosphate dehydrogenase [NAD(+)] to synthesize sn-glycerol 3-phosphate. Second, the mitochondrial outer membrane enzyme glycerol-3-phosphate acyltransferase esterifies an acyl-group to the sn-1 position of sn-glycerol 3-phosphate to form 1-acyl-sn-glycerol 3-phosphate (lysophosphatidic acid or LPA). Third, the enzyme 1-acyl-sn-glycerol-3-phosphate acyltransferase converts LPA into phosphatidic acid (PA or 1,2-diacyl-sn-glycerol 3-phosphate) by esterifying an acyl-group to the sn-2 position of the glycerol backbone. PA is then transferred to the inner mitochondrial membrane to continue cardiolipin synthesis. Fourth, magnesium-dependent phosphatidate cytidylyltransferase catalyzes the conversion of PA into CDP-diacylglycerol. Fifth, CDP-diacylglycerol--glycerol-3-phosphate 3-phosphatidyltransferase synthesizes phosphatidylglycerophosphate (PGP). Sixth, phosphatidylglycerophosphatase and protein-tyrosine phosphatase dephosphorylates PGP to form phosphatidylglycerol (PG). Last, cardiolipin synthase catalyzes the synthesis of cardiolipin by transferring a phosphatidyl group from a second CDP-diacylglycerol to PG. It requires a divalent metal cation cofactor.

## Steps
1. NADH + Dihydroxyacetone phosphate + Hydrogen Ion => NAD + Glycerol 3-phosphate; catalysed by Glycerol-3-phosphate dehydrogenase [NAD(+)], cytoplasmic (GPD1)
2. Palmitoleyl-CoA + Glycerol 3-phosphate => Coenzyme A + LPA(16:1(9Z)/0:0); catalysed by Glycerol-3-phosphate acyltransferase 1, mitochondrial (GPAM)
3. LPA(16:1(9Z)/0:0) + Palmitoleyl-CoA => Coenzyme A + PA(16:1(9Z)/16:1(9Z)); catalysed by 1-acyl-sn-glycerol-3-phosphate acyltransferase epsilon (AGPAT5)
4. Cytidine triphosphate + PA(16:1(9Z)/16:1(9Z)) => CDP-DG(16:1(9Z)/16:1(9Z)) + Pyrophosphate; catalysed by Phosphatidate cytidylyltransferase 2 (CDS2); EC 2.7.7.41
5. CDP-DG(16:1(9Z)/16:1(9Z)) + Glycerol 3-phosphate => Cytidine monophosphate + PGP(16:1(9Z)/16:1(9Z)); catalysed by CDP-diacylglycerol--glycerol-3-phosphate 3-phosphatidyltransferase, mitochondrial (PGS1); EC 2.7.8.5
6. PGP(16:1(9Z)/16:1(9Z)) + Water => PG(16:1(9Z)/16:1(9Z)) + Phosphate; catalysed by Phosphatidylglycerophosphatase and protein-tyrosine phosphatase 1 (PTPMT1)
7. CDP-DG(20:4(5Z,8Z,11Z,14Z)/22:5(7Z,10Z,13Z,16Z,19Z)) + PG(16:1(9Z)/16:1(9Z)) => Cytidine monophosphate + CL(16:1(9Z)/16:1(9Z)/20:4(5Z,8Z,11Z,14Z)/22:5(7Z,10Z,13Z,16Z,19Z)); catalysed by Cardiolipin synthase (CRLS1)

## Linked pathways
Glycolysis via Dihydroxyacetone phosphate

## Proteins
Phosphatidate cytidylyltransferase 2 (CDS2, O95674); Cardiolipin synthase (CRLS1, Q9UJA2); CDP-diacylglycerol--glycerol-3-phosphate 3-phosphatidyltransferase, mitochondrial (PGS1, Q32NB8); Glycerol-3-phosphate acyltransferase 1, mitochondrial (GPAM, Q9HCL2); Glycerol-3-phosphate dehydrogenase [NAD(+)], cytoplasmic (GPD1, P21695); Phosphatidylglycerophosphatase and protein-tyrosine phosphatase 1 (PTPMT1, Q8WUK0); 1-acyl-sn-glycerol-3-phosphate acyltransferase epsilon (AGPAT5, Q9NUQ2)

## Metabolites
CDP-DG(16:1(9Z)/16:1(9Z)); CDP-DG(20:4(5Z,8Z,11Z,14Z)/22:5(7Z,10Z,13Z,16Z,19Z)); CL(16:1(9Z)/16:1(9Z)/20:4(5Z,8Z,11Z,14Z)/22:5(7Z,10Z,13Z,16Z,19Z)); Coenzyme A; Cytidine monophosphate; Cytidine triphosphate; Dihydroxyacetone phosphate; Glycerol 3-phosphate; Hydrogen Ion; LPA(16:1(9Z)/0:0); NAD; NADH; PA(16:1(9Z)/16:1(9Z)); PG(16:1(9Z)/16:1(9Z)); PGP(16:1(9Z)/16:1(9Z)); Palmitoleyl-CoA; Phosphate; Pyrophosphate; Water

## References
PMID 16678169, PMID 21173190, PMID 22409430, PMID 18238778, PMID 16460752, PMID 24549054, PMID 7772607, PMID 14702039, PMID 17974005